pyruvate fermentation to (R)-acetoin I in an organism or community that the file does not name
Subsystem of filtered-Reactions.tbl (DriesClose/Validation-PaRMMoSaHN), a genome-scale metabolic model of an organism or community that the file does not name. It holds 7 reactions and 2 genes.

1. pyruvate:pyruvate acetaldehydetransferase (decarboxylating), EC 2.2.1.6, 4.1.3.18
   2 Pyruvate + H+ -> CO2 + ALCTT  (cytosol)
   Genes: BPNJPA_04755 or BPNJPA_09125
   KEGG R00006; MetaNetX MNXR106335

2. 2-Acetolactate pyruvate-lyase (carboxylating), EC 2.2.1.6, 4.1.3.18
   ALCTT + TPP <-> Pyruvate + 2-Hydroxyethyl-ThPP  (cytosol)
   Genes: BPNJPA_04755 or BPNJPA_09125
   KEGG R03050; MetaNetX MNXR107912

3. pyruvate:thiamin diphosphate acetaldehydetransferase (decarboxylating), EC 2.2.1.6, 4.1.3.18
   Pyruvate + H+ + TPP -> CO2 + 2-Hydroxyethyl-ThPP  (cytosol)
   Genes: BPNJPA_04755 or BPNJPA_09125
   KEGG R00014; MetaNetX MNXR102428

4. (S)-2-Aceto-2-hydroxybutanoate pyruvate-lyase (carboxylating), EC 2.2.1.6, 4.1.3.18
   2-Hydroxyethyl-ThPP + 2-Oxobutyrate <-> TPP + 2-Aceto-2-hydroxybutanoate  (cytosol)
   Genes: BPNJPA_04755 or BPNJPA_09125

5. (S)-2-Acetolactate pyruvate-lyase (carboxylating), EC 2.2.1.6, 4.1.3.18
   TPP + (2S)-2-hydroxy-2-methyl-3-oxobutanoate <-> Pyruvate + 2-Hydroxyethyl-ThPP  (cytosol)
   Genes: BPNJPA_04755 or BPNJPA_09125

6. pyruvate:2-oxobutanoate acetaldehydetransferase (decarboxylating), EC 2.2.1.6, 4.1.3.18
   Pyruvate + H+ + 2-Oxobutyrate -> CO2 + 2-Aceto-2-hydroxybutanoate  (cytosol)
   Genes: BPNJPA_04755 or BPNJPA_09125

7. pyruvate:pyruvate acetaldehydetransferase (decarboxylating), EC 2.2.1.6, 4.1.3.18
   2 Pyruvate + H+ -> CO2 + (2S)-2-hydroxy-2-methyl-3-oxobutanoate  (cytosol)
   Genes: BPNJPA_04755 or BPNJPA_09125

Genes: BPNJPA_04755, BPNJPA_09125